One subsystem of SRR9221909.asm1 (Gibbons-Lab/2021_microbiome_course_data), a genome-scale metabolic model of an organism or community that the file does not name: 20 reactions and 24 genes.
The model file names no subsystems; reactions are grouped by the subsystem or pathway that their identifiers have in BiGG, VMH, KEGG or MetaCyc, so a group may be only a fragment of its pathway.

1. 4-(cytidine 5'-diphospho)-2-C-methyl-D-erythritol kinase
   4-(cytidine 5'-diphospho)-2-C-methyl-D-erythritol + ATP → 2-phospho-4-(cytidine 5'-diphospho)-2-C-methyl-D-erythritol + ADP + H+  (cytosol)
   Genes: k79_101_20

2. Dephospho-CoA kinase
   ATP + Dephospho-CoA → ADP + CoA + H+  (cytosol)
   Genes: k79_114_57

3. GTP cyclohydrolase II
   GTP + 3 H2O → 2 5 Diamino 6 hydroxy 4 5 phosphoribosylamino pyrimidine + Formate + 2 H+ + Diphosphate  (cytosol)

4. ATP:GTP 3'-diphosphotransferase, EC 2.7.6.5
   ATP + GTP → AMP + Guanosine 3'-diphosphate 5'-triphosphate + H+  (cytosol)
   Genes: k79_106_91 or k79_121_5

5. 6-hydroxymethyl-dihydropterin pyrophosphokinase
   6-hydroxymethyl dihydropterin + ATP → 6-hydroxymethyl-dihydropterin pyrophosphate + AMP + H+  (cytosol)
   Genes: k79_63_28

6. NAD kinase
   ATP + NAD+ → ADP + NADP+ + H+  (cytosol)
   Genes: k79_121_4

7. Nicotinamide ribonucleotide phosphohydrolase
   H2O + NMN → Phosphate + N Ribosylnicotinamide  (cytosol)
   Genes: k79_91_6

8. Purine-nucleoside phosphorylase
   Phosphate + N Ribosylnicotinamide ⇌ Nicotinamide + Alpha-D-Ribose 1-phosphate + H+  (cytosol)
   Genes: k79_106_61

9. Nucleotide phosphatase
   Nicotinate D-ribonucleoside + Phosphate ⇌ Nicotinate + Alpha-D-Ribose 1-phosphate + H+  (cytosol)
   Genes: k79_106_61

10. Phosphopantothenate-cysteine ligase
   D-4'-Phosphopantothenate + CTP + L-Cysteine → N-((R)-4-Phosphopantothenoyl)-L-cysteine + CMP + Diphosphate + H+  (cytosol)
   Genes: k79_86_10

11. Pyridoxal kinase
   ATP + Pyridoxal → ADP + Pyridoxal 5'-phosphate + H+  (cytosol)
   Genes: k79_37_23

12. Riboflavin kinase
   ATP + Riboflavin C17H20N4O6 → ADP + FMN C17H19N4O9P + H+  (cytosol)
   Genes: k79_54_27

13. FMN adenylyltransferase
   ATP + FMN C17H19N4O9P + H+ → FAD + Diphosphate  (cytosol)
   Genes: k79_54_27

14. Riboflavin synthase
   4-(1-D-Ribitylamino)-5-aminouracil + 3,4-dihydroxy-2-butanone 4-phosphate → 6,7-Dimethyl-8-(1-D-ribityl)lumazine + 2 H2O + Phosphate  (cytosol)

15. Staphyloferrin A Mediated Iron Acquisition
   Fe2+ + Staphyloferrin A ⇌ Iron bound extracellular staphyloferrin A  (extracellular space)
   Genes: k79_45_88 and k79_45_90 and k79_45_91

16. Staphyloferrin B Mediated Iron Acquisition
   Fe2+ + Staphyloferrin B ⇌ Iron bound extracellular staphyloferrin B  (extracellular space)
   Genes: k79_45_88 and k79_45_90 and k79_45_91

17. Superoxide dismutase
   2 Superoxide anion + 2 H+ → Hydrogen peroxide + O2  (cytosol)
   Genes: k79_31_42

18. Hydrogen peroxide reductase (thioredoxin), EC 1.11.1.15, 1.11.1.16
   Hydrogen peroxide + Reduced thioredoxin → 2 H2O + Oxidized thioredoxin  (cytosol)
   Genes: k79_113_9 or k79_122_166 or k79_31_103 or k79_44_21 or k79_81_1 or (k79_113_9 and k79_23_77) or (k79_113_9 and k79_81_1) or (k79_122_166 and k79_23_77) or (k79_122_166 and k79_31_103) or (k79_122_166 and k79_81_1) or (k79_31_103 and k79_81_1) or (k79_32_19 and k79_81_1) or (k79_122_166 and k79_31_103 and k79_44_21) or (k79_122_166 and k79_31_103 and k79_81_1) or (k79_122_166 and k79_32_19 and k79_81_1)

19. Thiazole phosphate synthesis
   ATP + L-Cysteine + 1-deoxy-D-xylulose 5-phosphate + L-Tyrosine → 4-Hydroxy-benzyl alcohol + 4-Methyl-5-(2-phosphoethyl)-thiazole + L-Alanine + AMP + CO2 + H2O + Diphosphate + H+  (cytosol)
   Genes: k79_84_90

20. Uroporphyrinogen methyltransferase
   2 S-Adenosyl-L-methionine + Uroporphyrinogen III → 2 S-Adenosyl-L-homocysteine + Dihydrosirohydrochlorin + H+  (cytosol)
   Genes: k79_62_5

Genes: k79_101_20, k79_114_57, k79_54_27, k79_106_91, k79_121_5, k79_63_28, k79_121_4, k79_91_6, k79_106_61, k79_86_10, k79_37_23, k79_45_88, k79_45_90, k79_45_91, k79_31_42, k79_113_9, k79_122_166, k79_31_103, k79_44_21, k79_81_1, k79_23_77, k79_32_19, k79_84_90, k79_62_5

Subsystem: Cofactor and Prosthetic Group Metabolism